A KEGG organism pathway
Organism: Leclercia sp. LSNIH1 (Prokaryotes > Bacteria > Enterobacteria > Leclercia)
Genes are placed on KEGG's reference pathway by orthology. The organism may not use every step.

## Reaction sequence 1
Step 1: D-Glyceraldehyde 3-phosphate + Pyruvate <=> 1-Deoxy-D-xylulose 5-phosphate. Pyruvate + D-Glyceraldehyde 3-phosphate <=> 1-Deoxy-D-xylulose 5-phosphate + CO2 (R05636, EC 2.2.1.7). Catalysed by 1-deoxy-D-xylulose-5-phosphate synthase: C2U54_09885.
Step 2: 1-Deoxy-D-xylulose 5-phosphate => 2-C-Methyl-D-erythritol 4-phosphate. 2-C-Methyl-D-erythritol 4-phosphate + NADP+ <=> 1-Deoxy-D-xylulose 5-phosphate + NADPH + H+ (R05688, EC 1.1.1.267). Catalysed by 1-deoxy-D-xylulose-5-phosphate reductoisomerase: C2U54_09110.
Step 3: 2-C-Methyl-D-erythritol 4-phosphate => 4-(Cytidine 5'-diphospho)-2-C-methyl-D-erythritol. 2-C-Methyl-D-erythritol 4-phosphate + CTP <=> 4-(Cytidine 5'-diphospho)-2-C-methyl-D-erythritol + Diphosphate (R05633, EC 2.7.7.60). Catalysed by 2-C-methyl-D-erythritol 4-phosphate cytidylyltransferase: C2U54_23360.
Step 4: 4-(Cytidine 5'-diphospho)-2-C-methyl-D-erythritol => 2-Phospho-4-(cytidine 5'-diphospho)-2-C-methyl-D-erythritol. 4-(Cytidine 5'-diphospho)-2-C-methyl-D-erythritol + ATP <=> 2-Phospho-4-(cytidine 5'-diphospho)-2-C-methyl-D-erythritol + ADP (R05634, EC 2.7.1.148). Catalysed by 4-diphosphocytidyl-2-C-methyl-D-erythritol kinase: C2U54_18345.
Step 5: 2-Phospho-4-(cytidine 5'-diphospho)-2-C-methyl-D-erythritol => 2-C-Methyl-D-erythritol 2,4-cyclodiphosphate. 2-Phospho-4-(cytidine 5'-diphospho)-2-C-methyl-D-erythritol <=> 2-C-Methyl-D-erythritol 2,4-cyclodiphosphate + CMP (R05637, EC 4.6.1.12). Catalysed by 2-C-methyl-D-erythritol 2,4-cyclodiphosphate synthase: C2U54_23355.
Step 6: 2-C-Methyl-D-erythritol 2,4-cyclodiphosphate => 1-Hydroxy-2-methyl-2-butenyl 4-diphosphate. 2-C-Methyl-D-erythritol 2,4-cyclodiphosphate + 2 Reduced ferredoxin <=> 1-Hydroxy-2-methyl-2-butenyl 4-diphosphate + H2O + 2 Oxidized ferredoxin (R08689, EC 1.17.7.1). Catalysed by (E)-4-hydroxy-3-methylbut-2-enyl-diphosphate synthase: C2U54_22035. Alternatively: 1-Hydroxy-2-methyl-2-butenyl 4-diphosphate + H2O + Oxidized flavodoxin <=> 2-C-Methyl-D-erythritol 2,4-cyclodiphosphate + Reduced flavodoxin (R10859, EC 1.17.7.3). Catalysed by (E)-4-hydroxy-3-methylbut-2-enyl-diphosphate synthase: C2U54_22035.
Step 7: 1-Hydroxy-2-methyl-2-butenyl 4-diphosphate => Isopentenyl diphosphate. 1-Hydroxy-2-methyl-2-butenyl 4-diphosphate + 2 Reduced ferredoxin + 2 H+ <=> Isopentenyl diphosphate + 2 Oxidized ferredoxin + H2O (R05884, EC 1.17.7.4). Catalysed by 4-hydroxy-3-methylbut-2-en-1-yl diphosphate reductase: C2U54_08435.
Step 8: Isopentenyl diphosphate <=> Dimethylallyl diphosphate (R01123, EC 5.3.3.2). Catalysed by isopentenyl-diphosphate Delta-isomerase: C2U54_12110.

## Reaction sequence 2
Step 1: Dimethylallyl diphosphate + Isopentenyl diphosphate => Geranyl diphosphate. Dimethylallyl diphosphate + Isopentenyl diphosphate <=> Diphosphate + Geranyl diphosphate (R01658, EC 2.5.1.1). Catalysed by farnesyl diphosphate synthase: C2U54_09890; geranylgeranyl diphosphate synthase, type II: C2U54_12105.
Step 2: Geranyl diphosphate + Isopentenyl diphosphate => trans,trans-Farnesyl diphosphate. Geranyl diphosphate + Isopentenyl diphosphate <=> Diphosphate + trans,trans-Farnesyl diphosphate (R02003, EC 2.5.1.10). Catalysed by farnesyl diphosphate synthase: C2U54_09890; geranylgeranyl diphosphate synthase, type II: C2U54_12105.
Step 3: trans,trans-Farnesyl diphosphate + Isopentenyl diphosphate => Geranylgeranyl diphosphate. trans,trans-Farnesyl diphosphate + Isopentenyl diphosphate <=> Diphosphate + Geranylgeranyl diphosphate (R02061, EC 2.5.1.29). Catalysed by geranylgeranyl diphosphate synthase, type II: C2U54_12105.

## Further reactions
* Acetyl-CoA <=> Acetoacetyl-CoA. 2 Acetyl-CoA <=> CoA + Acetoacetyl-CoA (R00238, EC 2.3.1.9). Catalysed by acetyl-CoA C-acetyltransferase: C2U54_00090.
* trans-Anhydromevalonate 5-phosphate => Isopentenyl phosphate. trans-Anhydromevalonate 5-phosphate <=> Isopentenyl phosphate + CO2 (R12895, EC 4.1.1.126). Catalysed by flavin prenyltransferase: C2U54_20915, C2U54_23315.
* 1-Hydroxy-2-methyl-2-butenyl 4-diphosphate => Dimethylallyl diphosphate. Dimethylallyl diphosphate + 2 Oxidized ferredoxin + H2O <=> 1-Hydroxy-2-methyl-2-butenyl 4-diphosphate + 2 Reduced ferredoxin + 2 H+ (R08210, EC 1.17.7.4). Catalysed by 4-hydroxy-3-methylbut-2-en-1-yl diphosphate reductase: C2U54_08435.
* trans,trans-Farnesyl diphosphate => di-trans,poly-cis-Undecaprenyl diphosphate. trans,trans-Farnesyl diphosphate + 8 Isopentenyl diphosphate <=> di-trans,poly-cis-Undecaprenyl diphosphate + 8 Diphosphate (R06447, EC 2.5.1.31). Catalysed by undecaprenyl diphosphate synthase: C2U54_09115.
* trans,trans-Farnesyl diphosphate => all-trans-Octaprenyl diphosphate. trans,trans-Farnesyl diphosphate + 5 Isopentenyl diphosphate <=> all-trans-Octaprenyl diphosphate + 5 Diphosphate (R09248, EC 2.5.1.90). Catalysed by octaprenyl-diphosphate synthase: C2U54_02000.

Name of this pathway: Terpenoid backbone biosynthesis - Leclercia sp. LSNIH1
KEGG pathway lei00900
Class: Metabolism > Metabolism of terpenoids and polyketides

## Modules complete in this genome
* C10-C20 isoprenoid biosynthesis, bacteria (M00364)
* C5 isoprenoid biosynthesis, non-mevalonate pathway (M00096)
